AGORA2 Staphylococcus aureus B40950: Butanoate metabolism
Organism: Staphylococcus aureus B40950
5 reactions and 6 genes.

reaction | equation | compartment | EC | gene rule | PMID
ACLDC: acetolactate decarboxylase | (S)-2-Acetolactate + H+ → (R)-Acetoin + CO2 | cytosol | 4.1.1.5 | U1I_RS16530 or U1I_RS14625 | -
ACTNDH: acetoin dehydrogenase complex | (R)-Acetoin + CoA + NAD+ ⇌ Acetaldehyde + Acetyl-CoA + H+ + NADH | cytosol | 2.3.1.190 | - | -
BTDD_RR: R R butanediol dehydrogenase | R R 2 3 Butanediol + NAD+ ⇌ (R)-Acetoin + H+ + NADH | cytosol | 1.1.1.4 | U1I_RS04350 or U1I_RS17445 | -
ACOAD1: acyl-CoA dehydrogenase (butanoyl-CoA) | crotonoyl-CoA(4-) + H+ + NADH ⇌ Butanoyl-CoA + NAD+ | cytosol | 1.3.8.1 | U1I_RS14990 or U1I_RS04590 | -
ACOAD2: acyl-CoA dehydrogenase (hexanoyl-CoA) | H+ + trans-Hex-2-enoyl-CoA + NADH ⇌ Hexanoyl-CoA (n-C6:0CoA) + NAD+ | cytosol | 1.3.8.1 | U1I_RS04590 or U1I_RS14990 | -

Genes: U1I_RS16530, U1I_RS14625, U1I_RS14990, U1I_RS04590, U1I_RS04350, U1I_RS17445